Reactions with no subsystem in Saccharomyces cerevisiae S288C (part 120 of 132)
Subsystem of modelSCE_Insulin (edkerk/pcSecYeastSpecies), a genome-scale metabolic model of Saccharomyces cerevisiae S288C. It holds 21258 reactions and 874 genes.

20033. r_YJL034W_peptide_translation
   2734 H2O + 1367 ATP + 1367 GTP + 57 Ala-tRNA(Ala) + 20 Arg-tRNA(Arg) + 34 Asn-tRNA(Asn) + 59 Asp-tRNA(Asp) + Cys-tRNA(Cys) + 21 Gln-tRNA(Gln) + 55 Glu-tRNA(Glu) + 53 Gly-tRNA(Gly) + 8 His-tRNA(His) + 43 Ile-tRNA(Ile) + 62 Leu-tRNA(Leu) + 60 Lys-tRNA(Lys) + 10 Met-tRNA(Met) + 25 Phe-tRNA(Phe) + 20 Pro-tRNA(Pro) + 39 Ser-tRNA(Ser) + 40 Thr-tRNA(Thr) + Trp-tRNA(Trp) + 18 Tyr-tRNA(Tyr) + 57 Val-tRNA(Val) → 2734 H+ + 2734 phosphate + 1367 ADP + 1367 GDP + 57 tRNA(Ala) + 20 tRNA(Arg) + 34 tRNA(Asn) + 59 tRNA(Asp) + tRNA(Cys) + 21 tRNA(Gln) + 55 tRNA(Glu) + 53 tRNA(Gly) + 8 tRNA(His) + 43 tRNA(Ile) + 62 tRNA(Leu) + 60 tRNA(Lys) + 10 tRNA(Met) + 25 tRNA(Phe) + 20 tRNA(Pro) + 39 tRNA(Ser) + 40 tRNA(Thr) + tRNA(Trp) + 18 tRNA(Tyr) + 57 tRNA(Val) + YJL034W_peptide  (cytoplasm)

20034. r_YJL085W_peptide_translation
   2498 H2O + 1249 ATP + 1249 GTP + 31 Ala-tRNA(Ala) + 25 Arg-tRNA(Arg) + 43 Asn-tRNA(Asn) + 32 Asp-tRNA(Asp) + 5 Cys-tRNA(Cys) + 32 Gln-tRNA(Gln) + 48 Glu-tRNA(Glu) + 22 Gly-tRNA(Gly) + 9 His-tRNA(His) + 46 Ile-tRNA(Ile) + 71 Leu-tRNA(Leu) + 55 Lys-tRNA(Lys) + 15 Met-tRNA(Met) + 26 Phe-tRNA(Phe) + 19 Pro-tRNA(Pro) + 59 Ser-tRNA(Ser) + 29 Thr-tRNA(Thr) + 4 Trp-tRNA(Trp) + 22 Tyr-tRNA(Tyr) + 31 Val-tRNA(Val) → 2498 H+ + 2498 phosphate + 1249 ADP + 1249 GDP + 31 tRNA(Ala) + 25 tRNA(Arg) + 43 tRNA(Asn) + 32 tRNA(Asp) + 5 tRNA(Cys) + 32 tRNA(Gln) + 48 tRNA(Glu) + 22 tRNA(Gly) + 9 tRNA(His) + 46 tRNA(Ile) + 71 tRNA(Leu) + 55 tRNA(Lys) + 15 tRNA(Met) + 26 tRNA(Phe) + 19 tRNA(Pro) + 59 tRNA(Ser) + 29 tRNA(Thr) + 4 tRNA(Trp) + 22 tRNA(Tyr) + 31 tRNA(Val) + YJL085W_peptide  (cytoplasm)

20035. r_YJL183W_peptide_translation
   1694 H2O + 847 ATP + 847 GTP + 30 Ala-tRNA(Ala) + 16 Arg-tRNA(Arg) + 23 Asn-tRNA(Asn) + 24 Asp-tRNA(Asp) + 3 Cys-tRNA(Cys) + 16 Gln-tRNA(Gln) + 20 Glu-tRNA(Glu) + 23 Gly-tRNA(Gly) + 14 His-tRNA(His) + 34 Ile-tRNA(Ile) + 42 Leu-tRNA(Leu) + 31 Lys-tRNA(Lys) + 7 Met-tRNA(Met) + 19 Phe-tRNA(Phe) + 18 Pro-tRNA(Pro) + 32 Ser-tRNA(Ser) + 17 Thr-tRNA(Thr) + 4 Trp-tRNA(Trp) + 24 Tyr-tRNA(Tyr) + 26 Val-tRNA(Val) → 1694 H+ + 1694 phosphate + 847 ADP + 847 GDP + 30 tRNA(Ala) + 16 tRNA(Arg) + 23 tRNA(Asn) + 24 tRNA(Asp) + 3 tRNA(Cys) + 16 tRNA(Gln) + 20 tRNA(Glu) + 23 tRNA(Gly) + 14 tRNA(His) + 34 tRNA(Ile) + 42 tRNA(Leu) + 31 tRNA(Lys) + 7 tRNA(Met) + 19 tRNA(Phe) + 18 tRNA(Pro) + 32 tRNA(Ser) + 17 tRNA(Thr) + 4 tRNA(Trp) + 24 tRNA(Tyr) + 26 tRNA(Val) + YJL183W_peptide  (cytoplasm)

20036. r_YJL186W_peptide_translation
   2350 H2O + 1175 ATP + 1175 GTP + 26 Ala-tRNA(Ala) + 21 Arg-tRNA(Arg) + 34 Asn-tRNA(Asn) + 45 Asp-tRNA(Asp) + 7 Cys-tRNA(Cys) + 19 Gln-tRNA(Gln) + 26 Glu-tRNA(Glu) + 33 Gly-tRNA(Gly) + 17 His-tRNA(His) + 32 Ile-tRNA(Ile) + 56 Leu-tRNA(Leu) + 45 Lys-tRNA(Lys) + 13 Met-tRNA(Met) + 40 Phe-tRNA(Phe) + 26 Pro-tRNA(Pro) + 45 Ser-tRNA(Ser) + 32 Thr-tRNA(Thr) + 7 Trp-tRNA(Trp) + 29 Tyr-tRNA(Tyr) + 34 Val-tRNA(Val) → 2350 H+ + 2350 phosphate + 1175 ADP + 1175 GDP + 26 tRNA(Ala) + 21 tRNA(Arg) + 34 tRNA(Asn) + 45 tRNA(Asp) + 7 tRNA(Cys) + 19 tRNA(Gln) + 26 tRNA(Glu) + 33 tRNA(Gly) + 17 tRNA(His) + 32 tRNA(Ile) + 56 tRNA(Leu) + 45 tRNA(Lys) + 13 tRNA(Met) + 40 tRNA(Phe) + 26 tRNA(Pro) + 45 tRNA(Ser) + 32 tRNA(Thr) + 7 tRNA(Trp) + 29 tRNA(Tyr) + 34 tRNA(Val) + YJL186W_peptide  (cytoplasm)

20037. r_YJR010C_A_peptide_translation
   382 H2O + 191 ATP + 191 GTP + 6 Ala-tRNA(Ala) + 3 Arg-tRNA(Arg) + 2 Asn-tRNA(Asn) + 4 Asp-tRNA(Asp) + 3 Cys-tRNA(Cys) + 10 Gln-tRNA(Gln) + 3 Glu-tRNA(Glu) + 3 Gly-tRNA(Gly) + 9 Ile-tRNA(Ile) + 12 Leu-tRNA(Leu) + 7 Lys-tRNA(Lys) + 3 Met-tRNA(Met) + 4 Phe-tRNA(Phe) + 5 Pro-tRNA(Pro) + 5 Ser-tRNA(Ser) + 3 Thr-tRNA(Thr) + 2 Trp-tRNA(Trp) + 4 Tyr-tRNA(Tyr) + 7 Val-tRNA(Val) → 382 H+ + 382 phosphate + 191 ADP + 191 GDP + 6 tRNA(Ala) + 3 tRNA(Arg) + 2 tRNA(Asn) + 4 tRNA(Asp) + 3 tRNA(Cys) + 10 tRNA(Gln) + 3 tRNA(Glu) + 3 tRNA(Gly) + 9 tRNA(Ile) + 12 tRNA(Leu) + 7 tRNA(Lys) + 3 tRNA(Met) + 4 tRNA(Phe) + 5 tRNA(Pro) + 5 tRNA(Ser) + 3 tRNA(Thr) + 2 tRNA(Trp) + 4 tRNA(Tyr) + 7 tRNA(Val) + YJR010C_A_peptide  (cytoplasm)

20038. r_YJR031C_peptide_translation
   5638 H2O + 2819 ATP + 2819 GTP + 69 Ala-tRNA(Ala) + 49 Arg-tRNA(Arg) + 82 Asn-tRNA(Asn) + 101 Asp-tRNA(Asp) + 16 Cys-tRNA(Cys) + 58 Gln-tRNA(Gln) + 99 Glu-tRNA(Glu) + 45 Gly-tRNA(Gly) + 19 His-tRNA(His) + 127 Ile-tRNA(Ile) + 175 Leu-tRNA(Leu) + 92 Lys-tRNA(Lys) + 26 Met-tRNA(Met) + 73 Phe-tRNA(Phe) + 45 Pro-tRNA(Pro) + 134 Ser-tRNA(Ser) + 76 Thr-tRNA(Thr) + 8 Trp-tRNA(Trp) + 35 Tyr-tRNA(Tyr) + 80 Val-tRNA(Val) → 5638 H+ + 5638 phosphate + 2819 ADP + 2819 GDP + 69 tRNA(Ala) + 49 tRNA(Arg) + 82 tRNA(Asn) + 101 tRNA(Asp) + 16 tRNA(Cys) + 58 tRNA(Gln) + 99 tRNA(Glu) + 45 tRNA(Gly) + 19 tRNA(His) + 127 tRNA(Ile) + 175 tRNA(Leu) + 92 tRNA(Lys) + 26 tRNA(Met) + 73 tRNA(Phe) + 45 tRNA(Pro) + 134 tRNA(Ser) + 76 tRNA(Thr) + 8 tRNA(Trp) + 35 tRNA(Tyr) + 80 tRNA(Val) + YJR031C_peptide  (cytoplasm)

20039. r_YJR075W_peptide_translation
   1590 H2O + 795 ATP + 795 GTP + 20 Ala-tRNA(Ala) + 20 Arg-tRNA(Arg) + 22 Asn-tRNA(Asn) + 24 Asp-tRNA(Asp) + Cys-tRNA(Cys) + 25 Gln-tRNA(Gln) + 22 Glu-tRNA(Glu) + 13 Gly-tRNA(Gly) + 13 His-tRNA(His) + 37 Ile-tRNA(Ile) + 35 Leu-tRNA(Leu) + 27 Lys-tRNA(Lys) + 7 Met-tRNA(Met) + 25 Phe-tRNA(Phe) + 21 Pro-tRNA(Pro) + 25 Ser-tRNA(Ser) + 20 Thr-tRNA(Thr) + 10 Trp-tRNA(Trp) + 10 Tyr-tRNA(Tyr) + 20 Val-tRNA(Val) → 1590 H+ + 1590 phosphate + 795 ADP + 795 GDP + 20 tRNA(Ala) + 20 tRNA(Arg) + 22 tRNA(Asn) + 24 tRNA(Asp) + tRNA(Cys) + 25 tRNA(Gln) + 22 tRNA(Glu) + 13 tRNA(Gly) + 13 tRNA(His) + 37 tRNA(Ile) + 35 tRNA(Leu) + 27 tRNA(Lys) + 7 tRNA(Met) + 25 tRNA(Phe) + 21 tRNA(Pro) + 25 tRNA(Ser) + 20 tRNA(Thr) + 10 tRNA(Trp) + 10 tRNA(Tyr) + 20 tRNA(Val) + YJR075W_peptide  (cytoplasm)

20040. r_YKL073W_peptide_translation
   3530 H2O + 1765 ATP + 1765 GTP + 46 Ala-tRNA(Ala) + 39 Arg-tRNA(Arg) + 58 Asn-tRNA(Asn) + 52 Asp-tRNA(Asp) + 3 Cys-tRNA(Cys) + 35 Gln-tRNA(Gln) + 84 Glu-tRNA(Glu) + 41 Gly-tRNA(Gly) + 14 His-tRNA(His) + 63 Ile-tRNA(Ile) + 92 Leu-tRNA(Leu) + 68 Lys-tRNA(Lys) + 16 Met-tRNA(Met) + 41 Phe-tRNA(Phe) + 29 Pro-tRNA(Pro) + 77 Ser-tRNA(Ser) + 51 Thr-tRNA(Thr) + 2 Trp-tRNA(Trp) + 21 Tyr-tRNA(Tyr) + 50 Val-tRNA(Val) → 3530 H+ + 3530 phosphate + 1765 ADP + 1765 GDP + 46 tRNA(Ala) + 39 tRNA(Arg) + 58 tRNA(Asn) + 52 tRNA(Asp) + 3 tRNA(Cys) + 35 tRNA(Gln) + 84 tRNA(Glu) + 41 tRNA(Gly) + 14 tRNA(His) + 63 tRNA(Ile) + 92 tRNA(Leu) + 68 tRNA(Lys) + 16 tRNA(Met) + 41 tRNA(Phe) + 29 tRNA(Pro) + 77 tRNA(Ser) + 51 tRNA(Thr) + 2 tRNA(Trp) + 21 tRNA(Tyr) + 50 tRNA(Val) + YKL073W_peptide  (cytoplasm)

20041. r_YKL122C_peptide_translation
   674 H2O + 337 ATP + 337 GTP + 10 Ala-tRNA(Ala) + 5 Arg-tRNA(Arg) + 16 Asn-tRNA(Asn) + 6 Asp-tRNA(Asp) + 6 Gln-tRNA(Gln) + 5 Glu-tRNA(Glu) + 7 Gly-tRNA(Gly) + 2 His-tRNA(His) + 11 Ile-tRNA(Ile) + 9 Leu-tRNA(Leu) + 32 Lys-tRNA(Lys) + 2 Met-tRNA(Met) + 4 Phe-tRNA(Phe) + 8 Pro-tRNA(Pro) + 19 Ser-tRNA(Ser) + 13 Thr-tRNA(Thr) + 3 Tyr-tRNA(Tyr) + 10 Val-tRNA(Val) → 674 H+ + 674 phosphate + 337 ADP + 337 GDP + 10 tRNA(Ala) + 5 tRNA(Arg) + 16 tRNA(Asn) + 6 tRNA(Asp) + 6 tRNA(Gln) + 5 tRNA(Glu) + 7 tRNA(Gly) + 2 tRNA(His) + 11 tRNA(Ile) + 9 tRNA(Leu) + 32 tRNA(Lys) + 2 tRNA(Met) + 4 tRNA(Phe) + 8 tRNA(Pro) + 19 tRNA(Ser) + 13 tRNA(Thr) + 3 tRNA(Tyr) + 10 tRNA(Val) + YKL122C_peptide  (cytoplasm)

20042. r_YKL135C_peptide_translation
   2910 H2O + 1455 ATP + 1455 GTP + 41 Ala-tRNA(Ala) + 26 Arg-tRNA(Arg) + 43 Asn-tRNA(Asn) + 52 Asp-tRNA(Asp) + 14 Cys-tRNA(Cys) + 31 Gln-tRNA(Gln) + 47 Glu-tRNA(Glu) + 24 Gly-tRNA(Gly) + 11 His-tRNA(His) + 54 Ile-tRNA(Ile) + 99 Leu-tRNA(Leu) + 50 Lys-tRNA(Lys) + 25 Met-tRNA(Met) + 20 Phe-tRNA(Phe) + 27 Pro-tRNA(Pro) + 51 Ser-tRNA(Ser) + 39 Thr-tRNA(Thr) + 4 Trp-tRNA(Trp) + 19 Tyr-tRNA(Tyr) + 50 Val-tRNA(Val) → 2910 H+ + 2910 phosphate + 1455 ADP + 1455 GDP + 41 tRNA(Ala) + 26 tRNA(Arg) + 43 tRNA(Asn) + 52 tRNA(Asp) + 14 tRNA(Cys) + 31 tRNA(Gln) + 47 tRNA(Glu) + 24 tRNA(Gly) + 11 tRNA(His) + 54 tRNA(Ile) + 99 tRNA(Leu) + 50 tRNA(Lys) + 25 tRNA(Met) + 20 tRNA(Phe) + 27 tRNA(Pro) + 51 tRNA(Ser) + 39 tRNA(Thr) + 4 tRNA(Trp) + 19 tRNA(Tyr) + 50 tRNA(Val) + YKL135C_peptide  (cytoplasm)

20043. r_YKL154W_peptide_translation
   982 H2O + 491 ATP + 491 GTP + 16 Ala-tRNA(Ala) + 9 Arg-tRNA(Arg) + 9 Asn-tRNA(Asn) + 14 Asp-tRNA(Asp) + 3 Cys-tRNA(Cys) + 8 Gln-tRNA(Gln) + 17 Glu-tRNA(Glu) + 11 Gly-tRNA(Gly) + His-tRNA(His) + 22 Ile-tRNA(Ile) + 26 Leu-tRNA(Leu) + 23 Lys-tRNA(Lys) + 3 Met-tRNA(Met) + 8 Phe-tRNA(Phe) + 8 Pro-tRNA(Pro) + 24 Ser-tRNA(Ser) + 19 Thr-tRNA(Thr) + 2 Trp-tRNA(Trp) + 5 Tyr-tRNA(Tyr) + 17 Val-tRNA(Val) → 982 H+ + 982 phosphate + 491 ADP + 491 GDP + 16 tRNA(Ala) + 9 tRNA(Arg) + 9 tRNA(Asn) + 14 tRNA(Asp) + 3 tRNA(Cys) + 8 tRNA(Gln) + 17 tRNA(Glu) + 11 tRNA(Gly) + tRNA(His) + 22 tRNA(Ile) + 26 tRNA(Leu) + 23 tRNA(Lys) + 3 tRNA(Met) + 8 tRNA(Phe) + 8 tRNA(Pro) + 24 tRNA(Ser) + 19 tRNA(Thr) + 2 tRNA(Trp) + 5 tRNA(Tyr) + 17 tRNA(Val) + YKL154W_peptide  (cytoplasm)

20044. r_YKL210W_peptide_translation
   4102 H2O + 2051 ATP + 2051 GTP + 58 Ala-tRNA(Ala) + 33 Arg-tRNA(Arg) + 61 Asn-tRNA(Asn) + 81 Asp-tRNA(Asp) + 10 Cys-tRNA(Cys) + 34 Gln-tRNA(Gln) + 71 Glu-tRNA(Glu) + 66 Gly-tRNA(Gly) + 16 His-tRNA(His) + 58 Ile-tRNA(Ile) + 97 Leu-tRNA(Leu) + 79 Lys-tRNA(Lys) + 15 Met-tRNA(Met) + 65 Phe-tRNA(Phe) + 49 Pro-tRNA(Pro) + 73 Ser-tRNA(Ser) + 53 Thr-tRNA(Thr) + 6 Trp-tRNA(Trp) + 25 Tyr-tRNA(Tyr) + 75 Val-tRNA(Val) → 4102 H+ + 4102 phosphate + 2051 ADP + 2051 GDP + 58 tRNA(Ala) + 33 tRNA(Arg) + 61 tRNA(Asn) + 81 tRNA(Asp) + 10 tRNA(Cys) + 34 tRNA(Gln) + 71 tRNA(Glu) + 66 tRNA(Gly) + 16 tRNA(His) + 58 tRNA(Ile) + 97 tRNA(Leu) + 79 tRNA(Lys) + 15 tRNA(Met) + 65 tRNA(Phe) + 49 tRNA(Pro) + 73 tRNA(Ser) + 53 tRNA(Thr) + 6 tRNA(Trp) + 25 tRNA(Tyr) + 75 tRNA(Val) + YKL210W_peptide  (cytoplasm)

20045. r_YKR001C_peptide_translation
   2822 H2O + 1411 ATP + 1411 GTP + 36 Ala-tRNA(Ala) + 31 Arg-tRNA(Arg) + 31 Asn-tRNA(Asn) + 41 Asp-tRNA(Asp) + 2 Cys-tRNA(Cys) + 31 Gln-tRNA(Gln) + 53 Glu-tRNA(Glu) + 39 Gly-tRNA(Gly) + 13 His-tRNA(His) + 60 Ile-tRNA(Ile) + 70 Leu-tRNA(Leu) + 64 Lys-tRNA(Lys) + 15 Met-tRNA(Met) + 22 Phe-tRNA(Phe) + 38 Pro-tRNA(Pro) + 55 Ser-tRNA(Ser) + 40 Thr-tRNA(Thr) + Trp-tRNA(Trp) + 17 Tyr-tRNA(Tyr) + 46 Val-tRNA(Val) → 2822 H+ + 2822 phosphate + 1411 ADP + 1411 GDP + 36 tRNA(Ala) + 31 tRNA(Arg) + 31 tRNA(Asn) + 41 tRNA(Asp) + 2 tRNA(Cys) + 31 tRNA(Gln) + 53 tRNA(Glu) + 39 tRNA(Gly) + 13 tRNA(His) + 60 tRNA(Ile) + 70 tRNA(Leu) + 64 tRNA(Lys) + 15 tRNA(Met) + 22 tRNA(Phe) + 38 tRNA(Pro) + 55 tRNA(Ser) + 40 tRNA(Thr) + tRNA(Trp) + 17 tRNA(Tyr) + 46 tRNA(Val) + YKR001C_peptide  (cytoplasm)

20046. r_YKR068C_peptide_translation
   778 H2O + 389 ATP + 389 GTP + 7 Ala-tRNA(Ala) + 7 Arg-tRNA(Arg) + 13 Asn-tRNA(Asn) + 14 Asp-tRNA(Asp) + 6 Cys-tRNA(Cys) + 5 Gln-tRNA(Gln) + 14 Glu-tRNA(Glu) + 8 Gly-tRNA(Gly) + 2 His-tRNA(His) + 15 Ile-tRNA(Ile) + 23 Leu-tRNA(Leu) + 14 Lys-tRNA(Lys) + 7 Met-tRNA(Met) + 8 Phe-tRNA(Phe) + 5 Pro-tRNA(Pro) + 14 Ser-tRNA(Ser) + 12 Thr-tRNA(Thr) + 4 Trp-tRNA(Trp) + 5 Tyr-tRNA(Tyr) + 11 Val-tRNA(Val) → 778 H+ + 778 phosphate + 389 ADP + 389 GDP + 7 tRNA(Ala) + 7 tRNA(Arg) + 13 tRNA(Asn) + 14 tRNA(Asp) + 6 tRNA(Cys) + 5 tRNA(Gln) + 14 tRNA(Glu) + 8 tRNA(Gly) + 2 tRNA(His) + 15 tRNA(Ile) + 23 tRNA(Leu) + 14 tRNA(Lys) + 7 tRNA(Met) + 8 tRNA(Phe) + 5 tRNA(Pro) + 14 tRNA(Ser) + 12 tRNA(Thr) + 4 tRNA(Trp) + 5 tRNA(Tyr) + 11 tRNA(Val) + YKR068C_peptide  (cytoplasm)

20047. r_YLR066W_peptide_translation
   742 H2O + 371 ATP + 371 GTP + 6 Ala-tRNA(Ala) + 5 Arg-tRNA(Arg) + 18 Asn-tRNA(Asn) + 11 Asp-tRNA(Asp) + 7 Gln-tRNA(Gln) + 8 Glu-tRNA(Glu) + 8 Gly-tRNA(Gly) + His-tRNA(His) + 12 Ile-tRNA(Ile) + 12 Leu-tRNA(Leu) + 16 Lys-tRNA(Lys) + 6 Met-tRNA(Met) + 13 Phe-tRNA(Phe) + 3 Pro-tRNA(Pro) + 14 Ser-tRNA(Ser) + 13 Thr-tRNA(Thr) + 5 Trp-tRNA(Trp) + 8 Tyr-tRNA(Tyr) + 19 Val-tRNA(Val) → 742 H+ + 742 phosphate + 371 ADP + 371 GDP + 6 tRNA(Ala) + 5 tRNA(Arg) + 18 tRNA(Asn) + 11 tRNA(Asp) + 7 tRNA(Gln) + 8 tRNA(Glu) + 8 tRNA(Gly) + tRNA(His) + 12 tRNA(Ile) + 12 tRNA(Leu) + 16 tRNA(Lys) + 6 tRNA(Met) + 13 tRNA(Phe) + 3 tRNA(Pro) + 14 tRNA(Ser) + 13 tRNA(Thr) + 5 tRNA(Trp) + 8 tRNA(Tyr) + 19 tRNA(Val) + YLR066W_peptide  (cytoplasm)

20048. r_YLR078C_peptide_translation
   982 H2O + 491 ATP + 491 GTP + 15 Ala-tRNA(Ala) + 10 Arg-tRNA(Arg) + 20 Asn-tRNA(Asn) + 10 Asp-tRNA(Asp) + 18 Gln-tRNA(Gln) + 16 Glu-tRNA(Glu) + 16 Gly-tRNA(Gly) + 4 His-tRNA(His) + 14 Ile-tRNA(Ile) + 26 Leu-tRNA(Leu) + 19 Lys-tRNA(Lys) + 6 Met-tRNA(Met) + 10 Phe-tRNA(Phe) + 4 Pro-tRNA(Pro) + 21 Ser-tRNA(Ser) + 13 Thr-tRNA(Thr) + 2 Trp-tRNA(Trp) + 8 Tyr-tRNA(Tyr) + 13 Val-tRNA(Val) → 982 H+ + 982 phosphate + 491 ADP + 491 GDP + 15 tRNA(Ala) + 10 tRNA(Arg) + 20 tRNA(Asn) + 10 tRNA(Asp) + 18 tRNA(Gln) + 16 tRNA(Glu) + 16 tRNA(Gly) + 4 tRNA(His) + 14 tRNA(Ile) + 26 tRNA(Leu) + 19 tRNA(Lys) + 6 tRNA(Met) + 10 tRNA(Phe) + 4 tRNA(Pro) + 21 tRNA(Ser) + 13 tRNA(Thr) + 2 tRNA(Trp) + 8 tRNA(Tyr) + 13 tRNA(Val) + YLR078C_peptide  (cytoplasm)

20049. r_YLR088W_peptide_translation
   2462 H2O + 1231 ATP + 1231 GTP + 41 Ala-tRNA(Ala) + 23 Arg-tRNA(Arg) + 32 Asn-tRNA(Asn) + 19 Asp-tRNA(Asp) + 6 Cys-tRNA(Cys) + 16 Gln-tRNA(Gln) + 36 Glu-tRNA(Glu) + 31 Gly-tRNA(Gly) + 13 His-tRNA(His) + 48 Ile-tRNA(Ile) + 78 Leu-tRNA(Leu) + 23 Lys-tRNA(Lys) + 20 Met-tRNA(Met) + 40 Phe-tRNA(Phe) + 24 Pro-tRNA(Pro) + 66 Ser-tRNA(Ser) + 27 Thr-tRNA(Thr) + 15 Trp-tRNA(Trp) + 18 Tyr-tRNA(Tyr) + 39 Val-tRNA(Val) → 2462 H+ + 2462 phosphate + 1231 ADP + 1231 GDP + 41 tRNA(Ala) + 23 tRNA(Arg) + 32 tRNA(Asn) + 19 tRNA(Asp) + 6 tRNA(Cys) + 16 tRNA(Gln) + 36 tRNA(Glu) + 31 tRNA(Gly) + 13 tRNA(His) + 48 tRNA(Ile) + 78 tRNA(Leu) + 23 tRNA(Lys) + 20 tRNA(Met) + 40 tRNA(Phe) + 24 tRNA(Pro) + 66 tRNA(Ser) + 27 tRNA(Thr) + 15 tRNA(Trp) + 18 tRNA(Tyr) + 39 tRNA(Val) + YLR088W_peptide  (cytoplasm)

20050. r_YLR166C_peptide_translation
   3490 H2O + 1745 ATP + 1745 GTP + 29 Ala-tRNA(Ala) + 26 Arg-tRNA(Arg) + 73 Asn-tRNA(Asn) + 51 Asp-tRNA(Asp) + 4 Cys-tRNA(Cys) + 37 Gln-tRNA(Gln) + 62 Glu-tRNA(Glu) + 21 Gly-tRNA(Gly) + 17 His-tRNA(His) + 79 Ile-tRNA(Ile) + 108 Leu-tRNA(Leu) + 75 Lys-tRNA(Lys) + 16 Met-tRNA(Met) + 47 Phe-tRNA(Phe) + 16 Pro-tRNA(Pro) + 79 Ser-tRNA(Ser) + 51 Thr-tRNA(Thr) + 5 Trp-tRNA(Trp) + 25 Tyr-tRNA(Tyr) + 51 Val-tRNA(Val) → 3490 H+ + 3490 phosphate + 1745 ADP + 1745 GDP + 29 tRNA(Ala) + 26 tRNA(Arg) + 73 tRNA(Asn) + 51 tRNA(Asp) + 4 tRNA(Cys) + 37 tRNA(Gln) + 62 tRNA(Glu) + 21 tRNA(Gly) + 17 tRNA(His) + 79 tRNA(Ile) + 108 tRNA(Leu) + 75 tRNA(Lys) + 16 tRNA(Met) + 47 tRNA(Phe) + 16 tRNA(Pro) + 79 tRNA(Ser) + 51 tRNA(Thr) + 5 tRNA(Trp) + 25 tRNA(Tyr) + 51 tRNA(Val) + YLR166C_peptide  (cytoplasm)

20051. r_YLR170C_peptide_translation
   630 H2O + 315 ATP + 315 GTP + 6 Ala-tRNA(Ala) + 7 Arg-tRNA(Arg) + 8 Asn-tRNA(Asn) + 10 Asp-tRNA(Asp) + 3 Cys-tRNA(Cys) + 2 Gln-tRNA(Gln) + 11 Glu-tRNA(Glu) + 5 Gly-tRNA(Gly) + 4 His-tRNA(His) + 13 Ile-tRNA(Ile) + 16 Leu-tRNA(Leu) + 13 Lys-tRNA(Lys) + 10 Met-tRNA(Met) + 5 Phe-tRNA(Phe) + 3 Pro-tRNA(Pro) + 9 Ser-tRNA(Ser) + 10 Thr-tRNA(Thr) + Trp-tRNA(Trp) + 8 Tyr-tRNA(Tyr) + 13 Val-tRNA(Val) → 630 H+ + 630 phosphate + 315 ADP + 315 GDP + 6 tRNA(Ala) + 7 tRNA(Arg) + 8 tRNA(Asn) + 10 tRNA(Asp) + 3 tRNA(Cys) + 2 tRNA(Gln) + 11 tRNA(Glu) + 5 tRNA(Gly) + 4 tRNA(His) + 13 tRNA(Ile) + 16 tRNA(Leu) + 13 tRNA(Lys) + 10 tRNA(Met) + 5 tRNA(Phe) + 3 tRNA(Pro) + 9 tRNA(Ser) + 10 tRNA(Thr) + tRNA(Trp) + 8 tRNA(Tyr) + 13 tRNA(Val) + YLR170C_peptide  (cytoplasm)

20052. r_YLR207W_peptide_translation
   3338 H2O + 1669 ATP + 1669 GTP + 70 Ala-tRNA(Ala) + 41 Arg-tRNA(Arg) + 54 Asn-tRNA(Asn) + 42 Asp-tRNA(Asp) + 7 Cys-tRNA(Cys) + 53 Gln-tRNA(Gln) + 50 Glu-tRNA(Glu) + 44 Gly-tRNA(Gly) + 22 His-tRNA(His) + 51 Ile-tRNA(Ile) + 74 Leu-tRNA(Leu) + 41 Lys-tRNA(Lys) + 25 Met-tRNA(Met) + 35 Phe-tRNA(Phe) + 30 Pro-tRNA(Pro) + 58 Ser-tRNA(Ser) + 39 Thr-tRNA(Thr) + 13 Trp-tRNA(Trp) + 49 Tyr-tRNA(Tyr) + 36 Val-tRNA(Val) → 3338 H+ + 3338 phosphate + 1669 ADP + 1669 GDP + 70 tRNA(Ala) + 41 tRNA(Arg) + 54 tRNA(Asn) + 42 tRNA(Asp) + 7 tRNA(Cys) + 53 tRNA(Gln) + 50 tRNA(Glu) + 44 tRNA(Gly) + 22 tRNA(His) + 51 tRNA(Ile) + 74 tRNA(Leu) + 41 tRNA(Lys) + 25 tRNA(Met) + 35 tRNA(Phe) + 30 tRNA(Pro) + 58 tRNA(Ser) + 39 tRNA(Thr) + 13 tRNA(Trp) + 49 tRNA(Tyr) + 36 tRNA(Val) + YLR207W_peptide  (cytoplasm)

20053. r_YLR208W_peptide_translation
   1194 H2O + 597 ATP + 597 GTP + 23 Ala-tRNA(Ala) + 8 Arg-tRNA(Arg) + 13 Asn-tRNA(Asn) + 17 Asp-tRNA(Asp) + 3 Cys-tRNA(Cys) + 7 Gln-tRNA(Gln) + 23 Glu-tRNA(Glu) + 22 Gly-tRNA(Gly) + 12 His-tRNA(His) + 16 Ile-tRNA(Ile) + 24 Leu-tRNA(Leu) + 20 Lys-tRNA(Lys) + 2 Met-tRNA(Met) + 5 Phe-tRNA(Phe) + 10 Pro-tRNA(Pro) + 26 Ser-tRNA(Ser) + 18 Thr-tRNA(Thr) + 15 Trp-tRNA(Trp) + 7 Tyr-tRNA(Tyr) + 27 Val-tRNA(Val) → 1194 H+ + 1194 phosphate + 597 ADP + 597 GDP + 23 tRNA(Ala) + 8 tRNA(Arg) + 13 tRNA(Asn) + 17 tRNA(Asp) + 3 tRNA(Cys) + 7 tRNA(Gln) + 23 tRNA(Glu) + 22 tRNA(Gly) + 12 tRNA(His) + 16 tRNA(Ile) + 24 tRNA(Leu) + 20 tRNA(Lys) + 2 tRNA(Met) + 5 tRNA(Phe) + 10 tRNA(Pro) + 26 tRNA(Ser) + 18 tRNA(Thr) + 15 tRNA(Trp) + 7 tRNA(Tyr) + 27 tRNA(Val) + YLR208W_peptide  (cytoplasm)

20054. r_YLR292C_peptide_translation
   778 H2O + 389 ATP + 389 GTP + 20 Ala-tRNA(Ala) + 9 Arg-tRNA(Arg) + 12 Asn-tRNA(Asn) + 8 Asp-tRNA(Asp) + 3 Cys-tRNA(Cys) + 9 Gln-tRNA(Gln) + 17 Glu-tRNA(Glu) + 8 Gly-tRNA(Gly) + 2 His-tRNA(His) + 11 Ile-tRNA(Ile) + 32 Leu-tRNA(Leu) + 13 Lys-tRNA(Lys) + 7 Met-tRNA(Met) + 6 Phe-tRNA(Phe) + 7 Pro-tRNA(Pro) + 8 Ser-tRNA(Ser) + 11 Thr-tRNA(Thr) + 2 Trp-tRNA(Trp) + 2 Tyr-tRNA(Tyr) + 7 Val-tRNA(Val) → 778 H+ + 778 phosphate + 389 ADP + 389 GDP + 20 tRNA(Ala) + 9 tRNA(Arg) + 12 tRNA(Asn) + 8 tRNA(Asp) + 3 tRNA(Cys) + 9 tRNA(Gln) + 17 tRNA(Glu) + 8 tRNA(Gly) + 2 tRNA(His) + 11 tRNA(Ile) + 32 tRNA(Leu) + 13 tRNA(Lys) + 7 tRNA(Met) + 6 tRNA(Phe) + 7 tRNA(Pro) + 8 tRNA(Ser) + 11 tRNA(Thr) + 2 tRNA(Trp) + 2 tRNA(Tyr) + 7 tRNA(Val) + YLR292C_peptide  (cytoplasm)

20055. r_YLR378C_peptide_translation
   1926 H2O + 963 ATP + 963 GTP + 34 Ala-tRNA(Ala) + 19 Arg-tRNA(Arg) + 13 Asn-tRNA(Asn) + 11 Asp-tRNA(Asp) + 3 Cys-tRNA(Cys) + 23 Gln-tRNA(Gln) + 19 Glu-tRNA(Glu) + 40 Gly-tRNA(Gly) + His-tRNA(His) + 47 Ile-tRNA(Ile) + 66 Leu-tRNA(Leu) + 22 Lys-tRNA(Lys) + 15 Met-tRNA(Met) + 29 Phe-tRNA(Phe) + 24 Pro-tRNA(Pro) + 36 Ser-tRNA(Ser) + 30 Thr-tRNA(Thr) + 5 Trp-tRNA(Trp) + 18 Tyr-tRNA(Tyr) + 26 Val-tRNA(Val) → 1926 H+ + 1926 phosphate + 963 ADP + 963 GDP + 34 tRNA(Ala) + 19 tRNA(Arg) + 13 tRNA(Asn) + 11 tRNA(Asp) + 3 tRNA(Cys) + 23 tRNA(Gln) + 19 tRNA(Glu) + 40 tRNA(Gly) + tRNA(His) + 47 tRNA(Ile) + 66 tRNA(Leu) + 22 tRNA(Lys) + 15 tRNA(Met) + 29 tRNA(Phe) + 24 tRNA(Pro) + 36 tRNA(Ser) + 30 tRNA(Thr) + 5 tRNA(Trp) + 18 tRNA(Tyr) + 26 tRNA(Val) + YLR378C_peptide  (cytoplasm)

20056. r_YLR459W_peptide_translation
   1582 H2O + 791 ATP + 791 GTP + 23 Ala-tRNA(Ala) + 10 Arg-tRNA(Arg) + 16 Asn-tRNA(Asn) + 8 Asp-tRNA(Asp) + 4 Cys-tRNA(Cys) + 12 Gln-tRNA(Gln) + 7 Glu-tRNA(Glu) + 18 Gly-tRNA(Gly) + 6 His-tRNA(His) + 44 Ile-tRNA(Ile) + 66 Leu-tRNA(Leu) + 12 Lys-tRNA(Lys) + 6 Met-tRNA(Met) + 37 Phe-tRNA(Phe) + 19 Pro-tRNA(Pro) + 39 Ser-tRNA(Ser) + 15 Thr-tRNA(Thr) + 8 Trp-tRNA(Trp) + 20 Tyr-tRNA(Tyr) + 25 Val-tRNA(Val) → 1582 H+ + 1582 phosphate + 791 ADP + 791 GDP + 23 tRNA(Ala) + 10 tRNA(Arg) + 16 tRNA(Asn) + 8 tRNA(Asp) + 4 tRNA(Cys) + 12 tRNA(Gln) + 7 tRNA(Glu) + 18 tRNA(Gly) + 6 tRNA(His) + 44 tRNA(Ile) + 66 tRNA(Leu) + 12 tRNA(Lys) + 6 tRNA(Met) + 37 tRNA(Phe) + 19 tRNA(Pro) + 39 tRNA(Ser) + 15 tRNA(Thr) + 8 tRNA(Trp) + 20 tRNA(Tyr) + 25 tRNA(Val) + YLR459W_peptide  (cytoplasm)

20057. r_YML012W_peptide_translation
   850 H2O + 425 ATP + 425 GTP + 13 Ala-tRNA(Ala) + 18 Arg-tRNA(Arg) + 11 Asn-tRNA(Asn) + 15 Asp-tRNA(Asp) + 2 Cys-tRNA(Cys) + 9 Gln-tRNA(Gln) + 17 Glu-tRNA(Glu) + 10 Gly-tRNA(Gly) + 3 His-tRNA(His) + 15 Ile-tRNA(Ile) + 20 Leu-tRNA(Leu) + 9 Lys-tRNA(Lys) + 2 Met-tRNA(Met) + 9 Phe-tRNA(Phe) + 3 Pro-tRNA(Pro) + 15 Ser-tRNA(Ser) + 11 Thr-tRNA(Thr) + 3 Trp-tRNA(Trp) + 5 Tyr-tRNA(Tyr) + 22 Val-tRNA(Val) → 850 H+ + 850 phosphate + 425 ADP + 425 GDP + 13 tRNA(Ala) + 18 tRNA(Arg) + 11 tRNA(Asn) + 15 tRNA(Asp) + 2 tRNA(Cys) + 9 tRNA(Gln) + 17 tRNA(Glu) + 10 tRNA(Gly) + 3 tRNA(His) + 15 tRNA(Ile) + 20 tRNA(Leu) + 9 tRNA(Lys) + 2 tRNA(Met) + 9 tRNA(Phe) + 3 tRNA(Pro) + 15 tRNA(Ser) + 11 tRNA(Thr) + 3 tRNA(Trp) + 5 tRNA(Tyr) + 22 tRNA(Val) + YML012W_peptide  (cytoplasm)

20058. r_YML013W_peptide_translation
   2342 H2O + 1171 ATP + 1171 GTP + 28 Ala-tRNA(Ala) + 25 Arg-tRNA(Arg) + 29 Asn-tRNA(Asn) + 34 Asp-tRNA(Asp) + 6 Cys-tRNA(Cys) + 22 Gln-tRNA(Gln) + 53 Glu-tRNA(Glu) + 23 Gly-tRNA(Gly) + 14 His-tRNA(His) + 33 Ile-tRNA(Ile) + 74 Leu-tRNA(Leu) + 42 Lys-tRNA(Lys) + 12 Met-tRNA(Met) + 30 Phe-tRNA(Phe) + 34 Pro-tRNA(Pro) + 40 Ser-tRNA(Ser) + 38 Thr-tRNA(Thr) + 7 Trp-tRNA(Trp) + 12 Tyr-tRNA(Tyr) + 29 Val-tRNA(Val) → 2342 H+ + 2342 phosphate + 1171 ADP + 1171 GDP + 28 tRNA(Ala) + 25 tRNA(Arg) + 29 tRNA(Asn) + 34 tRNA(Asp) + 6 tRNA(Cys) + 22 tRNA(Gln) + 53 tRNA(Glu) + 23 tRNA(Gly) + 14 tRNA(His) + 33 tRNA(Ile) + 74 tRNA(Leu) + 42 tRNA(Lys) + 12 tRNA(Met) + 30 tRNA(Phe) + 34 tRNA(Pro) + 40 tRNA(Ser) + 38 tRNA(Thr) + 7 tRNA(Trp) + 12 tRNA(Tyr) + 29 tRNA(Val) + YML013W_peptide  (cytoplasm)

20059. r_YML019W_peptide_translation
   1334 H2O + 667 ATP + 667 GTP + 17 Ala-tRNA(Ala) + 6 Arg-tRNA(Arg) + 17 Asn-tRNA(Asn) + 11 Asp-tRNA(Asp) + 7 Cys-tRNA(Cys) + 14 Gln-tRNA(Gln) + 10 Glu-tRNA(Glu) + 14 Gly-tRNA(Gly) + 5 His-tRNA(His) + 31 Ile-tRNA(Ile) + 32 Leu-tRNA(Leu) + 20 Lys-tRNA(Lys) + 11 Met-tRNA(Met) + 27 Phe-tRNA(Phe) + 16 Pro-tRNA(Pro) + 28 Ser-tRNA(Ser) + 15 Thr-tRNA(Thr) + 5 Trp-tRNA(Trp) + 18 Tyr-tRNA(Tyr) + 29 Val-tRNA(Val) → 1334 H+ + 1334 phosphate + 667 ADP + 667 GDP + 17 tRNA(Ala) + 6 tRNA(Arg) + 17 tRNA(Asn) + 11 tRNA(Asp) + 7 tRNA(Cys) + 14 tRNA(Gln) + 10 tRNA(Glu) + 14 tRNA(Gly) + 5 tRNA(His) + 31 tRNA(Ile) + 32 tRNA(Leu) + 20 tRNA(Lys) + 11 tRNA(Met) + 27 tRNA(Phe) + 16 tRNA(Pro) + 28 tRNA(Ser) + 15 tRNA(Thr) + 5 tRNA(Trp) + 18 tRNA(Tyr) + 29 tRNA(Val) + YML019W_peptide  (cytoplasm)

20060. r_YML029W_peptide_translation
   3358 H2O + 1679 ATP + 1679 GTP + 33 Ala-tRNA(Ala) + 37 Arg-tRNA(Arg) + 61 Asn-tRNA(Asn) + 50 Asp-tRNA(Asp) + 8 Cys-tRNA(Cys) + 37 Gln-tRNA(Gln) + 65 Glu-tRNA(Glu) + 29 Gly-tRNA(Gly) + 19 His-tRNA(His) + 70 Ile-tRNA(Ile) + 89 Leu-tRNA(Leu) + 41 Lys-tRNA(Lys) + 12 Met-tRNA(Met) + 44 Phe-tRNA(Phe) + 46 Pro-tRNA(Pro) + 68 Ser-tRNA(Ser) + 44 Thr-tRNA(Thr) + 10 Trp-tRNA(Trp) + 34 Tyr-tRNA(Tyr) + 42 Val-tRNA(Val) → 3358 H+ + 3358 phosphate + 1679 ADP + 1679 GDP + 33 tRNA(Ala) + 37 tRNA(Arg) + 61 tRNA(Asn) + 50 tRNA(Asp) + 8 tRNA(Cys) + 37 tRNA(Gln) + 65 tRNA(Glu) + 29 tRNA(Gly) + 19 tRNA(His) + 70 tRNA(Ile) + 89 tRNA(Leu) + 41 tRNA(Lys) + 12 tRNA(Met) + 44 tRNA(Phe) + 46 tRNA(Pro) + 68 tRNA(Ser) + 44 tRNA(Thr) + 10 tRNA(Trp) + 34 tRNA(Tyr) + 42 tRNA(Val) + YML029W_peptide  (cytoplasm)

20061. r_YML055W_peptide_translation
   718 H2O + 359 ATP + 359 GTP + 11 Ala-tRNA(Ala) + 6 Arg-tRNA(Arg) + 10 Asn-tRNA(Asn) + 6 Asp-tRNA(Asp) + 6 Gln-tRNA(Gln) + 16 Glu-tRNA(Glu) + 8 Gly-tRNA(Gly) + His-tRNA(His) + 7 Ile-tRNA(Ile) + 21 Leu-tRNA(Leu) + 22 Lys-tRNA(Lys) + 2 Met-tRNA(Met) + 12 Phe-tRNA(Phe) + 4 Pro-tRNA(Pro) + 12 Ser-tRNA(Ser) + 5 Thr-tRNA(Thr) + 2 Trp-tRNA(Trp) + 13 Tyr-tRNA(Tyr) + 15 Val-tRNA(Val) → 718 H+ + 718 phosphate + 359 ADP + 359 GDP + 11 tRNA(Ala) + 6 tRNA(Arg) + 10 tRNA(Asn) + 6 tRNA(Asp) + 6 tRNA(Gln) + 16 tRNA(Glu) + 8 tRNA(Gly) + tRNA(His) + 7 tRNA(Ile) + 21 tRNA(Leu) + 22 tRNA(Lys) + 2 tRNA(Met) + 12 tRNA(Phe) + 4 tRNA(Pro) + 12 tRNA(Ser) + 5 tRNA(Thr) + 2 tRNA(Trp) + 13 tRNA(Tyr) + 15 tRNA(Val) + YML055W_peptide  (cytoplasm)

20062. r_YML077W_peptide_translation
   642 H2O + 321 ATP + 321 GTP + 6 Ala-tRNA(Ala) + 8 Arg-tRNA(Arg) + 12 Asn-tRNA(Asn) + 6 Asp-tRNA(Asp) + 3 Cys-tRNA(Cys) + 8 Gln-tRNA(Gln) + 7 Glu-tRNA(Glu) + 8 Gly-tRNA(Gly) + 3 His-tRNA(His) + 12 Ile-tRNA(Ile) + 13 Leu-tRNA(Leu) + 9 Lys-tRNA(Lys) + 5 Met-tRNA(Met) + 9 Phe-tRNA(Phe) + 2 Pro-tRNA(Pro) + 19 Ser-tRNA(Ser) + 9 Thr-tRNA(Thr) + 3 Trp-tRNA(Trp) + 10 Tyr-tRNA(Tyr) + 8 Val-tRNA(Val) → 642 H+ + 642 phosphate + 321 ADP + 321 GDP + 6 tRNA(Ala) + 8 tRNA(Arg) + 12 tRNA(Asn) + 6 tRNA(Asp) + 3 tRNA(Cys) + 8 tRNA(Gln) + 7 tRNA(Glu) + 8 tRNA(Gly) + 3 tRNA(His) + 12 tRNA(Ile) + 13 tRNA(Leu) + 9 tRNA(Lys) + 5 tRNA(Met) + 9 tRNA(Phe) + 2 tRNA(Pro) + 19 tRNA(Ser) + 9 tRNA(Thr) + 3 tRNA(Trp) + 10 tRNA(Tyr) + 8 tRNA(Val) + YML077W_peptide  (cytoplasm)

20063. r_YML105C_peptide_translation
   1098 H2O + 549 ATP + 549 GTP + 13 Ala-tRNA(Ala) + 17 Arg-tRNA(Arg) + 18 Asn-tRNA(Asn) + 14 Asp-tRNA(Asp) + 3 Cys-tRNA(Cys) + 7 Gln-tRNA(Gln) + 25 Glu-tRNA(Glu) + 15 Gly-tRNA(Gly) + 5 His-tRNA(His) + 17 Ile-tRNA(Ile) + 19 Leu-tRNA(Leu) + 29 Lys-tRNA(Lys) + 9 Met-tRNA(Met) + 14 Phe-tRNA(Phe) + 23 Pro-tRNA(Pro) + 14 Ser-tRNA(Ser) + 11 Thr-tRNA(Thr) + 6 Tyr-tRNA(Tyr) + 15 Val-tRNA(Val) → 1098 H+ + 1098 phosphate + 549 ADP + 549 GDP + 13 tRNA(Ala) + 17 tRNA(Arg) + 18 tRNA(Asn) + 14 tRNA(Asp) + 3 tRNA(Cys) + 7 tRNA(Gln) + 25 tRNA(Glu) + 15 tRNA(Gly) + 5 tRNA(His) + 17 tRNA(Ile) + 19 tRNA(Leu) + 29 tRNA(Lys) + 9 tRNA(Met) + 14 tRNA(Phe) + 23 tRNA(Pro) + 14 tRNA(Ser) + 11 tRNA(Thr) + 6 tRNA(Tyr) + 15 tRNA(Val) + YML105C_peptide  (cytoplasm)

20064. r_YML115C_peptide_translation
   2146 H2O + 1073 ATP + 1073 GTP + 29 Ala-tRNA(Ala) + 27 Arg-tRNA(Arg) + 26 Asn-tRNA(Asn) + 42 Asp-tRNA(Asp) + 3 Cys-tRNA(Cys) + 21 Gln-tRNA(Gln) + 36 Glu-tRNA(Glu) + 34 Gly-tRNA(Gly) + 14 His-tRNA(His) + 33 Ile-tRNA(Ile) + 51 Leu-tRNA(Leu) + 31 Lys-tRNA(Lys) + 14 Met-tRNA(Met) + 25 Phe-tRNA(Phe) + 23 Pro-tRNA(Pro) + 43 Ser-tRNA(Ser) + 22 Thr-tRNA(Thr) + 7 Trp-tRNA(Trp) + 26 Tyr-tRNA(Tyr) + 29 Val-tRNA(Val) → 2146 H+ + 2146 phosphate + 1073 ADP + 1073 GDP + 29 tRNA(Ala) + 27 tRNA(Arg) + 26 tRNA(Asn) + 42 tRNA(Asp) + 3 tRNA(Cys) + 21 tRNA(Gln) + 36 tRNA(Glu) + 34 tRNA(Gly) + 14 tRNA(His) + 33 tRNA(Ile) + 51 tRNA(Leu) + 31 tRNA(Lys) + 14 tRNA(Met) + 25 tRNA(Phe) + 23 tRNA(Pro) + 43 tRNA(Ser) + 22 tRNA(Thr) + 7 tRNA(Trp) + 26 tRNA(Tyr) + 29 tRNA(Val) + YML115C_peptide  (cytoplasm)

20065. r_YMR022W_peptide_translation
   666 H2O + 333 ATP + 333 GTP + 7 Ala-tRNA(Ala) + 5 Arg-tRNA(Arg) + 9 Asn-tRNA(Asn) + 9 Asp-tRNA(Asp) + 3 Cys-tRNA(Cys) + 6 Gln-tRNA(Gln) + 12 Glu-tRNA(Glu) + 8 Gly-tRNA(Gly) + 2 His-tRNA(His) + 14 Ile-tRNA(Ile) + 18 Leu-tRNA(Leu) + 11 Lys-tRNA(Lys) + 5 Met-tRNA(Met) + 6 Phe-tRNA(Phe) + 18 Pro-tRNA(Pro) + 15 Ser-tRNA(Ser) + 4 Thr-tRNA(Thr) + 3 Trp-tRNA(Trp) + 4 Tyr-tRNA(Tyr) + 7 Val-tRNA(Val) → 666 H+ + 666 phosphate + 333 ADP + 333 GDP + 7 tRNA(Ala) + 5 tRNA(Arg) + 9 tRNA(Asn) + 9 tRNA(Asp) + 3 tRNA(Cys) + 6 tRNA(Gln) + 12 tRNA(Glu) + 8 tRNA(Gly) + 2 tRNA(His) + 14 tRNA(Ile) + 18 tRNA(Leu) + 11 tRNA(Lys) + 5 tRNA(Met) + 6 tRNA(Phe) + 18 tRNA(Pro) + 15 tRNA(Ser) + 4 tRNA(Thr) + 3 tRNA(Trp) + 4 tRNA(Tyr) + 7 tRNA(Val) + YMR022W_peptide  (cytoplasm)

20066. r_YMR149W_peptide_translation
   1150 H2O + 575 ATP + 575 GTP + 24 Ala-tRNA(Ala) + 8 Arg-tRNA(Arg) + 13 Asn-tRNA(Asn) + 10 Asp-tRNA(Asp) + 2 Cys-tRNA(Cys) + 7 Gln-tRNA(Gln) + 16 Glu-tRNA(Glu) + 13 Gly-tRNA(Gly) + 5 His-tRNA(His) + 29 Ile-tRNA(Ile) + 31 Leu-tRNA(Leu) + 17 Lys-tRNA(Lys) + 5 Met-tRNA(Met) + 22 Phe-tRNA(Phe) + 15 Pro-tRNA(Pro) + 21 Ser-tRNA(Ser) + 20 Thr-tRNA(Thr) + Trp-tRNA(Trp) + 7 Tyr-tRNA(Tyr) + 21 Val-tRNA(Val) → 1150 H+ + 1150 phosphate + 575 ADP + 575 GDP + 24 tRNA(Ala) + 8 tRNA(Arg) + 13 tRNA(Asn) + 10 tRNA(Asp) + 2 tRNA(Cys) + 7 tRNA(Gln) + 16 tRNA(Glu) + 13 tRNA(Gly) + 5 tRNA(His) + 29 tRNA(Ile) + 31 tRNA(Leu) + 17 tRNA(Lys) + 5 tRNA(Met) + 22 tRNA(Phe) + 15 tRNA(Pro) + 21 tRNA(Ser) + 20 tRNA(Thr) + tRNA(Trp) + 7 tRNA(Tyr) + 21 tRNA(Val) + YMR149W_peptide  (cytoplasm)

20067. r_YMR264W_peptide_translation
   818 H2O + 409 ATP + 409 GTP + 13 Ala-tRNA(Ala) + 14 Arg-tRNA(Arg) + 16 Asn-tRNA(Asn) + 11 Asp-tRNA(Asp) + Cys-tRNA(Cys) + 11 Gln-tRNA(Gln) + 15 Glu-tRNA(Glu) + 14 Gly-tRNA(Gly) + 5 His-tRNA(His) + 6 Ile-tRNA(Ile) + 23 Leu-tRNA(Leu) + 10 Lys-tRNA(Lys) + 6 Met-tRNA(Met) + 10 Phe-tRNA(Phe) + 10 Pro-tRNA(Pro) + 13 Ser-tRNA(Ser) + 11 Thr-tRNA(Thr) + Trp-tRNA(Trp) + 2 Tyr-tRNA(Tyr) + 12 Val-tRNA(Val) → 818 H+ + 818 phosphate + 409 ADP + 409 GDP + 13 tRNA(Ala) + 14 tRNA(Arg) + 16 tRNA(Asn) + 11 tRNA(Asp) + tRNA(Cys) + 11 tRNA(Gln) + 15 tRNA(Glu) + 14 tRNA(Gly) + 5 tRNA(His) + 6 tRNA(Ile) + 23 tRNA(Leu) + 10 tRNA(Lys) + 6 tRNA(Met) + 10 tRNA(Phe) + 10 tRNA(Pro) + 13 tRNA(Ser) + 11 tRNA(Thr) + tRNA(Trp) + 2 tRNA(Tyr) + 12 tRNA(Val) + YMR264W_peptide  (cytoplasm)

20068. r_YMR276W_peptide_translation
   1498 H2O + 749 ATP + 749 GTP + 50 Ala-tRNA(Ala) + 13 Arg-tRNA(Arg) + 36 Asn-tRNA(Asn) + 20 Asp-tRNA(Asp) + 27 Gln-tRNA(Gln) + 13 Glu-tRNA(Glu) + 33 Gly-tRNA(Gly) + 5 His-tRNA(His) + 10 Ile-tRNA(Ile) + 27 Leu-tRNA(Leu) + 8 Lys-tRNA(Lys) + 23 Met-tRNA(Met) + 15 Phe-tRNA(Phe) + 27 Pro-tRNA(Pro) + 32 Ser-tRNA(Ser) + 18 Thr-tRNA(Thr) + Trp-tRNA(Trp) + 5 Tyr-tRNA(Tyr) + 11 Val-tRNA(Val) → 1498 H+ + 1498 phosphate + 749 ADP + 749 GDP + 50 tRNA(Ala) + 13 tRNA(Arg) + 36 tRNA(Asn) + 20 tRNA(Asp) + 27 tRNA(Gln) + 13 tRNA(Glu) + 33 tRNA(Gly) + 5 tRNA(His) + 10 tRNA(Ile) + 27 tRNA(Leu) + 8 tRNA(Lys) + 23 tRNA(Met) + 15 tRNA(Phe) + 27 tRNA(Pro) + 32 tRNA(Ser) + 18 tRNA(Thr) + tRNA(Trp) + 5 tRNA(Tyr) + 11 tRNA(Val) + YMR276W_peptide  (cytoplasm)

20069. r_YNL064C_peptide_translation
   1642 H2O + 821 ATP + 821 GTP + 30 Ala-tRNA(Ala) + 19 Arg-tRNA(Arg) + 10 Asn-tRNA(Asn) + 28 Asp-tRNA(Asp) + 11 Cys-tRNA(Cys) + 14 Gln-tRNA(Gln) + 37 Glu-tRNA(Glu) + 50 Gly-tRNA(Gly) + 7 His-tRNA(His) + 28 Ile-tRNA(Ile) + 20 Leu-tRNA(Leu) + 41 Lys-tRNA(Lys) + 7 Met-tRNA(Met) + 19 Phe-tRNA(Phe) + 23 Pro-tRNA(Pro) + 16 Ser-tRNA(Ser) + 13 Thr-tRNA(Thr) + Trp-tRNA(Trp) + 11 Tyr-tRNA(Tyr) + 25 Val-tRNA(Val) → 1642 H+ + 1642 phosphate + 821 ADP + 821 GDP + 30 tRNA(Ala) + 19 tRNA(Arg) + 10 tRNA(Asn) + 28 tRNA(Asp) + 11 tRNA(Cys) + 14 tRNA(Gln) + 37 tRNA(Glu) + 50 tRNA(Gly) + 7 tRNA(His) + 28 tRNA(Ile) + 20 tRNA(Leu) + 41 tRNA(Lys) + 7 tRNA(Met) + 19 tRNA(Phe) + 23 tRNA(Pro) + 16 tRNA(Ser) + 13 tRNA(Thr) + tRNA(Trp) + 11 tRNA(Tyr) + 25 tRNA(Val) + YNL064C_peptide  (cytoplasm)

20070. r_YNL287W_peptide_translation
   3746 H2O + 1873 ATP + 1873 GTP + 63 Ala-tRNA(Ala) + 35 Arg-tRNA(Arg) + 58 Asn-tRNA(Asn) + 59 Asp-tRNA(Asp) + 11 Cys-tRNA(Cys) + 35 Gln-tRNA(Gln) + 69 Glu-tRNA(Glu) + 25 Gly-tRNA(Gly) + 14 His-tRNA(His) + 68 Ile-tRNA(Ile) + 111 Leu-tRNA(Leu) + 59 Lys-tRNA(Lys) + 13 Met-tRNA(Met) + 49 Phe-tRNA(Phe) + 34 Pro-tRNA(Pro) + 97 Ser-tRNA(Ser) + 53 Thr-tRNA(Thr) + 2 Trp-tRNA(Trp) + 23 Tyr-tRNA(Tyr) + 58 Val-tRNA(Val) → 3746 H+ + 3746 phosphate + 1873 ADP + 1873 GDP + 63 tRNA(Ala) + 35 tRNA(Arg) + 58 tRNA(Asn) + 59 tRNA(Asp) + 11 tRNA(Cys) + 35 tRNA(Gln) + 69 tRNA(Glu) + 25 tRNA(Gly) + 14 tRNA(His) + 68 tRNA(Ile) + 111 tRNA(Leu) + 59 tRNA(Lys) + 13 tRNA(Met) + 49 tRNA(Phe) + 34 tRNA(Pro) + 97 tRNA(Ser) + 53 tRNA(Thr) + 2 tRNA(Trp) + 23 tRNA(Tyr) + 58 tRNA(Val) + YNL287W_peptide  (cytoplasm)

20071. r_YNR006W_peptide_translation
   2494 H2O + 1247 ATP + 1247 GTP + 30 Ala-tRNA(Ala) + 33 Arg-tRNA(Arg) + 30 Asn-tRNA(Asn) + 39 Asp-tRNA(Asp) + 10 Cys-tRNA(Cys) + 40 Gln-tRNA(Gln) + 64 Glu-tRNA(Glu) + 11 Gly-tRNA(Gly) + 12 His-tRNA(His) + 37 Ile-tRNA(Ile) + 52 Leu-tRNA(Leu) + 47 Lys-tRNA(Lys) + 12 Met-tRNA(Met) + 12 Phe-tRNA(Phe) + 48 Pro-tRNA(Pro) + 68 Ser-tRNA(Ser) + 27 Thr-tRNA(Thr) + 2 Trp-tRNA(Trp) + 19 Tyr-tRNA(Tyr) + 30 Val-tRNA(Val) → 2494 H+ + 2494 phosphate + 1247 ADP + 1247 GDP + 30 tRNA(Ala) + 33 tRNA(Arg) + 30 tRNA(Asn) + 39 tRNA(Asp) + 10 tRNA(Cys) + 40 tRNA(Gln) + 64 tRNA(Glu) + 11 tRNA(Gly) + 12 tRNA(His) + 37 tRNA(Ile) + 52 tRNA(Leu) + 47 tRNA(Lys) + 12 tRNA(Met) + 12 tRNA(Phe) + 48 tRNA(Pro) + 68 tRNA(Ser) + 27 tRNA(Thr) + 2 tRNA(Trp) + 19 tRNA(Tyr) + 30 tRNA(Val) + YNR006W_peptide  (cytoplasm)

20072. r_YNR026C_peptide_translation
   1890 H2O + 945 ATP + 945 GTP + 31 Ala-tRNA(Ala) + 10 Arg-tRNA(Arg) + 30 Asn-tRNA(Asn) + 33 Asp-tRNA(Asp) + 3 Cys-tRNA(Cys) + 8 Gln-tRNA(Gln) + 22 Glu-tRNA(Glu) + 28 Gly-tRNA(Gly) + 11 His-tRNA(His) + 39 Ile-tRNA(Ile) + 37 Leu-tRNA(Leu) + 41 Lys-tRNA(Lys) + 8 Met-tRNA(Met) + 23 Phe-tRNA(Phe) + 10 Pro-tRNA(Pro) + 46 Ser-tRNA(Ser) + 42 Thr-tRNA(Thr) + Trp-tRNA(Trp) + 14 Tyr-tRNA(Tyr) + 35 Val-tRNA(Val) → 1890 H+ + 1890 phosphate + 945 ADP + 945 GDP + 31 tRNA(Ala) + 10 tRNA(Arg) + 30 tRNA(Asn) + 33 tRNA(Asp) + 3 tRNA(Cys) + 8 tRNA(Gln) + 22 tRNA(Glu) + 28 tRNA(Gly) + 11 tRNA(His) + 39 tRNA(Ile) + 37 tRNA(Leu) + 41 tRNA(Lys) + 8 tRNA(Met) + 23 tRNA(Phe) + 10 tRNA(Pro) + 46 tRNA(Ser) + 42 tRNA(Thr) + tRNA(Trp) + 14 tRNA(Tyr) + 35 tRNA(Val) + YNR026C_peptide  (cytoplasm)

20073. r_YOL013C_peptide_translation
   2210 H2O + 1105 ATP + 1105 GTP + 14 Ala-tRNA(Ala) + 21 Arg-tRNA(Arg) + 33 Asn-tRNA(Asn) + 36 Asp-tRNA(Asp) + 9 Cys-tRNA(Cys) + 27 Gln-tRNA(Gln) + 27 Glu-tRNA(Glu) + 17 Gly-tRNA(Gly) + 14 His-tRNA(His) + 41 Ile-tRNA(Ile) + 71 Leu-tRNA(Leu) + 27 Lys-tRNA(Lys) + 15 Met-tRNA(Met) + 33 Phe-tRNA(Phe) + 19 Pro-tRNA(Pro) + 41 Ser-tRNA(Ser) + 52 Thr-tRNA(Thr) + 9 Trp-tRNA(Trp) + 13 Tyr-tRNA(Tyr) + 33 Val-tRNA(Val) → 2210 H+ + 2210 phosphate + 1105 ADP + 1105 GDP + 14 tRNA(Ala) + 21 tRNA(Arg) + 33 tRNA(Asn) + 36 tRNA(Asp) + 9 tRNA(Cys) + 27 tRNA(Gln) + 27 tRNA(Glu) + 17 tRNA(Gly) + 14 tRNA(His) + 41 tRNA(Ile) + 71 tRNA(Leu) + 27 tRNA(Lys) + 15 tRNA(Met) + 33 tRNA(Phe) + 19 tRNA(Pro) + 41 tRNA(Ser) + 52 tRNA(Thr) + 9 tRNA(Trp) + 13 tRNA(Tyr) + 33 tRNA(Val) + YOL013C_peptide  (cytoplasm)

20074. r_YOL031C_peptide_translation
   1690 H2O + 845 ATP + 845 GTP + 17 Ala-tRNA(Ala) + 20 Arg-tRNA(Arg) + 37 Asn-tRNA(Asn) + 30 Asp-tRNA(Asp) + 4 Cys-tRNA(Cys) + 14 Gln-tRNA(Gln) + 32 Glu-tRNA(Glu) + 14 Gly-tRNA(Gly) + 11 His-tRNA(His) + 38 Ile-tRNA(Ile) + 49 Leu-tRNA(Leu) + 28 Lys-tRNA(Lys) + 10 Met-tRNA(Met) + 18 Phe-tRNA(Phe) + 16 Pro-tRNA(Pro) + 41 Ser-tRNA(Ser) + 15 Thr-tRNA(Thr) + 4 Trp-tRNA(Trp) + 9 Tyr-tRNA(Tyr) + 15 Val-tRNA(Val) → 1690 H+ + 1690 phosphate + 845 ADP + 845 GDP + 17 tRNA(Ala) + 20 tRNA(Arg) + 37 tRNA(Asn) + 30 tRNA(Asp) + 4 tRNA(Cys) + 14 tRNA(Gln) + 32 tRNA(Glu) + 14 tRNA(Gly) + 11 tRNA(His) + 38 tRNA(Ile) + 49 tRNA(Leu) + 28 tRNA(Lys) + 10 tRNA(Met) + 18 tRNA(Phe) + 16 tRNA(Pro) + 41 tRNA(Ser) + 15 tRNA(Thr) + 4 tRNA(Trp) + 9 tRNA(Tyr) + 15 tRNA(Val) + YOL031C_peptide  (cytoplasm)

20075. r_YOL111C_peptide_translation
   854 H2O + 427 ATP + 427 GTP + 15 Ala-tRNA(Ala) + 3 Arg-tRNA(Arg) + 10 Asn-tRNA(Asn) + 10 Asp-tRNA(Asp) + 12 Gln-tRNA(Gln) + 14 Glu-tRNA(Glu) + 5 Gly-tRNA(Gly) + 7 His-tRNA(His) + 11 Ile-tRNA(Ile) + 26 Leu-tRNA(Leu) + 26 Lys-tRNA(Lys) + 4 Met-tRNA(Met) + 6 Phe-tRNA(Phe) + 17 Pro-tRNA(Pro) + 17 Ser-tRNA(Ser) + 15 Thr-tRNA(Thr) + 2 Trp-tRNA(Trp) + 3 Tyr-tRNA(Tyr) + 10 Val-tRNA(Val) → 854 H+ + 854 phosphate + 427 ADP + 427 GDP + 15 tRNA(Ala) + 3 tRNA(Arg) + 10 tRNA(Asn) + 10 tRNA(Asp) + 12 tRNA(Gln) + 14 tRNA(Glu) + 5 tRNA(Gly) + 7 tRNA(His) + 11 tRNA(Ile) + 26 tRNA(Leu) + 26 tRNA(Lys) + 4 tRNA(Met) + 6 tRNA(Phe) + 17 tRNA(Pro) + 17 tRNA(Ser) + 15 tRNA(Thr) + 2 tRNA(Trp) + 3 tRNA(Tyr) + 10 tRNA(Val) + YOL111C_peptide  (cytoplasm)

20076. r_YOR007C_peptide_translation
   1390 H2O + 695 ATP + 695 GTP + 45 Ala-tRNA(Ala) + 9 Arg-tRNA(Arg) + 24 Asn-tRNA(Asn) + 24 Asp-tRNA(Asp) + Cys-tRNA(Cys) + 16 Gln-tRNA(Gln) + 31 Glu-tRNA(Glu) + 28 Gly-tRNA(Gly) + 2 His-tRNA(His) + 17 Ile-tRNA(Ile) + 25 Leu-tRNA(Leu) + 28 Lys-tRNA(Lys) + 16 Met-tRNA(Met) + 8 Phe-tRNA(Phe) + 13 Pro-tRNA(Pro) + 29 Ser-tRNA(Ser) + 8 Thr-tRNA(Thr) + 11 Tyr-tRNA(Tyr) + 12 Val-tRNA(Val) → 1390 H+ + 1390 phosphate + 695 ADP + 695 GDP + 45 tRNA(Ala) + 9 tRNA(Arg) + 24 tRNA(Asn) + 24 tRNA(Asp) + tRNA(Cys) + 16 tRNA(Gln) + 31 tRNA(Glu) + 28 tRNA(Gly) + 2 tRNA(His) + 17 tRNA(Ile) + 25 tRNA(Leu) + 28 tRNA(Lys) + 16 tRNA(Met) + 8 tRNA(Phe) + 13 tRNA(Pro) + 29 tRNA(Ser) + 8 tRNA(Thr) + 11 tRNA(Tyr) + 12 tRNA(Val) + YOR007C_peptide  (cytoplasm)

20077. r_YOR036W_peptide_translation
   1158 H2O + 579 ATP + 579 GTP + 18 Ala-tRNA(Ala) + 18 Arg-tRNA(Arg) + 16 Asn-tRNA(Asn) + 16 Asp-tRNA(Asp) + 23 Gln-tRNA(Gln) + 31 Glu-tRNA(Glu) + 12 Gly-tRNA(Gly) + 24 Ile-tRNA(Ile) + 24 Leu-tRNA(Leu) + 18 Lys-tRNA(Lys) + 8 Met-tRNA(Met) + 14 Phe-tRNA(Phe) + 3 Pro-tRNA(Pro) + 23 Ser-tRNA(Ser) + 13 Thr-tRNA(Thr) + 2 Trp-tRNA(Trp) + 5 Tyr-tRNA(Tyr) + 21 Val-tRNA(Val) → 1158 H+ + 1158 phosphate + 579 ADP + 579 GDP + 18 tRNA(Ala) + 18 tRNA(Arg) + 16 tRNA(Asn) + 16 tRNA(Asp) + 23 tRNA(Gln) + 31 tRNA(Glu) + 12 tRNA(Gly) + 24 tRNA(Ile) + 24 tRNA(Leu) + 18 tRNA(Lys) + 8 tRNA(Met) + 14 tRNA(Phe) + 3 tRNA(Pro) + 23 tRNA(Ser) + 13 tRNA(Thr) + 2 tRNA(Trp) + 5 tRNA(Tyr) + 21 tRNA(Val) + YOR036W_peptide  (cytoplasm)

20078. r_YOR069W_peptide_translation
   2706 H2O + 1353 ATP + 1353 GTP + 39 Ala-tRNA(Ala) + 32 Arg-tRNA(Arg) + 44 Asn-tRNA(Asn) + 46 Asp-tRNA(Asp) + 2 Cys-tRNA(Cys) + 27 Gln-tRNA(Gln) + 70 Glu-tRNA(Glu) + 29 Gly-tRNA(Gly) + 9 His-tRNA(His) + 36 Ile-tRNA(Ile) + 60 Leu-tRNA(Leu) + 59 Lys-tRNA(Lys) + 12 Met-tRNA(Met) + 32 Phe-tRNA(Phe) + 25 Pro-tRNA(Pro) + 70 Ser-tRNA(Ser) + 35 Thr-tRNA(Thr) + 6 Trp-tRNA(Trp) + 12 Tyr-tRNA(Tyr) + 31 Val-tRNA(Val) → 2706 H+ + 2706 phosphate + 1353 ADP + 1353 GDP + 39 tRNA(Ala) + 32 tRNA(Arg) + 44 tRNA(Asn) + 46 tRNA(Asp) + 2 tRNA(Cys) + 27 tRNA(Gln) + 70 tRNA(Glu) + 29 tRNA(Gly) + 9 tRNA(His) + 36 tRNA(Ile) + 60 tRNA(Leu) + 59 tRNA(Lys) + 12 tRNA(Met) + 32 tRNA(Phe) + 25 tRNA(Pro) + 70 tRNA(Ser) + 35 tRNA(Thr) + 6 tRNA(Trp) + 12 tRNA(Tyr) + 31 tRNA(Val) + YOR069W_peptide  (cytoplasm)

20079. r_YOR085W_peptide_translation
   1406 H2O + 703 ATP + 703 GTP + 26 Ala-tRNA(Ala) + 7 Arg-tRNA(Arg) + 14 Asn-tRNA(Asn) + 12 Asp-tRNA(Asp) + 5 Cys-tRNA(Cys) + 13 Gln-tRNA(Gln) + 12 Glu-tRNA(Glu) + 8 Gly-tRNA(Gly) + 7 His-tRNA(His) + 35 Ile-tRNA(Ile) + 37 Leu-tRNA(Leu) + 21 Lys-tRNA(Lys) + 10 Met-tRNA(Met) + 33 Phe-tRNA(Phe) + 21 Pro-tRNA(Pro) + 34 Ser-tRNA(Ser) + 23 Thr-tRNA(Thr) + 4 Trp-tRNA(Trp) + 9 Tyr-tRNA(Tyr) + 20 Val-tRNA(Val) → 1406 H+ + 1406 phosphate + 703 ADP + 703 GDP + 26 tRNA(Ala) + 7 tRNA(Arg) + 14 tRNA(Asn) + 12 tRNA(Asp) + 5 tRNA(Cys) + 13 tRNA(Gln) + 12 tRNA(Glu) + 8 tRNA(Gly) + 7 tRNA(His) + 35 tRNA(Ile) + 37 tRNA(Leu) + 21 tRNA(Lys) + 10 tRNA(Met) + 33 tRNA(Phe) + 21 tRNA(Pro) + 34 tRNA(Ser) + 23 tRNA(Thr) + 4 tRNA(Trp) + 9 tRNA(Tyr) + 20 tRNA(Val) + YOR085W_peptide  (cytoplasm)